One subsystem of Psychrobacter_sp_S38_bc33_testmultiplegenomes (TheMEMOLab/SalmonMicrobialGenomeAtlas_SMGA), a genome-scale metabolic model of an organism or community that the file does not name: 7 reactions and 20 genes.
The model file names no subsystems; reactions are grouped by the subsystem or pathway that their identifiers have in BiGG, VMH, KEGG or MetaCyc, so a group may be only a fragment of its pathway.

1. acetaldehyde NAD plus oxidoreductase CoA acetylating, EC 1.2.1.10
   NAD+ + CoA + Acetaldehyde <=> H+ + NADH + Acetyl-CoA  (cytosol)
   Genes: Psychrobacter_sp._S38_bc33__testmultiplegenomes.RAST.CDS.431 or Psychrobacter_sp._S38_bc33__testmultiplegenomes.RAST.CDS.2410 or Psychrobacter_sp._S38_bc33__testmultiplegenomes.RAST.CDS.2677 or Psychrobacter_sp._S38_bc33__testmultiplegenomes.RAST.CDS.1015

2. Succinyl CoA acetyl CoA C acyltransferase, EC 2.3.1.-, 2.3.1.16, 2.3.1.174
   5 H+ + Acetyl-CoA + Succinyl-CoA => CoA + 3-Oxoadipyl-CoA  (cytosol)
   Genes: Psychrobacter_sp._S38_bc33__testmultiplegenomes.RAST.CDS.2886

3. S 3 hydroxyacyl CoA NAD plus oxidoreductase, EC 1.1.1.157, 1.1.1.35
   4 H+ + NAD+ + (3S)-3-Hydroxyadipyl-CoA <=> NADH + 3-Oxoadipyl-CoA  (cytosol)
   Genes: Psychrobacter_sp._S38_bc33__testmultiplegenomes.RAST.CDS.39 and (Psychrobacter_sp._S38_bc33__testmultiplegenomes.RAST.CDS.39 or Psychrobacter_sp._S38_bc33__testmultiplegenomes.RAST.CDS.840 or Psychrobacter_sp._S38_bc33__testmultiplegenomes.RAST.CDS.2433 or Psychrobacter_sp._S38_bc33__testmultiplegenomes.RAST.CDS.2887)

4. L Phenylalanine 2 oxoglutarate aminotransferase, EC 2.6.1.1, 2.6.1.5, 2.6.1.57
   2-Oxoglutarate + L-Phenylalanine <=> L-Glutamate + Phenylpyruvate  (cytosol)
   Genes: Psychrobacter_sp._S38_bc33__testmultiplegenomes.RAST.CDS.2315 or Psychrobacter_sp._S38_bc33__testmultiplegenomes.RAST.CDS.205 or (Psychrobacter_sp._S38_bc33__testmultiplegenomes.RAST.CDS.804 and Psychrobacter_sp._S38_bc33__testmultiplegenomes.RAST.CDS.2290) or (Psychrobacter_sp._S38_bc33__testmultiplegenomes.RAST.CDS.2169 or Psychrobacter_sp._S38_bc33__testmultiplegenomes.RAST.CDS.218 or Psychrobacter_sp._S38_bc33__testmultiplegenomes.RAST.CDS.1717)

5. Phenylpyruvate oxygen oxidoreductase hydroxylating decarboxylating, EC 1.13.11.27
   O2 + Phenylpyruvate => CO2 + 2-Hydroxyphenylacetate  (cytosol)
   Genes: Psychrobacter_sp._S38_bc33__testmultiplegenomes.RAST.CDS.2317

6. L Phenylalanine tetrahydrobiopterin oxygen oxidoreductase 4 hydroxylating, EC 1.14.16.1
   O2 + L-Phenylalanine + Tetrahydrobiopterin => H2O + L-Tyrosine + 6,7-Dihydrobiopterin  (cytosol)
   Genes: Psychrobacter_sp._S38_bc33__testmultiplegenomes.RAST.CDS.2318

7. 2 phenylacetamide amidohydrolase, EC 3.5.1.4
   H2O + H+ + 2 Phenylacetamide <=> Ammonium + Phenylacetic acid  (cytosol)
   Genes: Psychrobacter_sp._S38_bc33__testmultiplegenomes.RAST.CDS.2415 or Psychrobacter_sp._S38_bc33__testmultiplegenomes.RAST.CDS.2940

Subsystem: Phenylalanine metabolism